One subsystem of E. coli iJR904 (bioasp/meneco-pp), a genome-scale metabolic model of an organism or community that the file does not name: 9 reactions.
The model file names no subsystems; reactions are grouped by the subsystem or pathway that their identifiers have in BiGG, VMH, KEGG or MetaCyc, so a group may be only a fragment of its pathway.

1. Aconitase (half-reaction A, Citrate hydro-lyase), EC 4.2.1.3
   Citrate <-> H2O + acon-C  (cytosol)

2. Aconitase (half-reaction B, Isocitrate hydro-lyase), EC 4.2.1.3
   acon-C + H2O <-> Isocitrate  (cytosol)

3. Isocitrate dehydrogenase (NADP), EC 1.1.1.42
   Isocitrate + NADP+ <-> CO2 + 2-Oxoglutarate + NADPH  (cytosol)

4. Citrate lyase, EC 4.1.3.6
   Citrate -> Acetate + Oxaloacetate  (cytosol)

5. Malate oxidase, EC 1.1.5.4
   mal-L + O2 <-> Hydrogen peroxide + Oxaloacetate  (cytosol)

6. Fumarate reductase, EC 1.3.99.1
   2-Demethylmenaquinol 8 + Fumarate -> Succinate + 2-Demethylmenaquinone 8  (cytosol)

7. Fumarase, EC 4.2.1.2
   Fumarate + H2O <-> mal-L  (cytosol)

8. Malate dehydrogenase (ubiquinone 8 as acceptor)
   mal-L + Ubiquinone-8 -> Ubiquinol-8 + Oxaloacetate  (cytosol)

9. Malate dehydrogenase (menaquinone 8 as acceptor)
   mal-L + Menaquinone 8 -> Menaquinol 8 + Oxaloacetate  (cytosol)

Subsystem: Citric Acid Cycle